AGORA 1.03 Prevotella nanceiensis DSM 19126, a genome-scale metabolic model of Prevotella nanceiensis DSM 19126: subsystems with one or two reactions

- 4-hydroxybenzoate + H+ <=> CO2 + Phenol in the cytosol. 4 hydroxybenzoate carboxy lyase phenol forming, encoded by g.29667.CDS.1846.
- 4-nitrophenyl phosphate(2-) + H2O => H+ + phosphate + 4-Hydroxynitrobenzene, p-Nitrophenol in the cytosol. 4-Nitrophenyl phosphate phosphohydrolase, encoded by g.29667.CDS.247 or g.29667.CDS.1346.
Subsystem: Aminobenzoate degradation

- 4-Aminobutanal + H2O + NAD+ => 4-Aminobutanoate + 2 H+ + NADH in the cytosol. Aminobutyraldehyde Dehydrogenase (EC 1.2.1.-, 1.2.1.19, 1.2.1.3), encoded by g.29667.CDS.2203.
- L-aspartate(1-) + H+ => beta-alanine + CO2 in the cytosol. Aspartate 1-Decarboxylase (EC 4.1.1.11, 4.1.1.15), encoded by 1122988.3.peg.1334.
Subsystem: beta-Alanine metabolism

- L-alanine + H+ + Pimeloyl-CoA <=> 8-Amino-7-oxononanoate + CO2 + CoA in the cytosol. 8-amino-7-oxononanoate synthase (EC 2.3.1.47), encoded by g.29667.CDS.558.
- L-alanine + H+ + Pimeloyl-ACP <=> 8-Amino-7-oxononanoate + acyl carrier protein + CO2 in the cytosol. 8-amino-7-oxononanoate synthase (pimeloyl-ACP) (EC 2.3.1.47), encoded by 1122988.3.peg.514.
Subsystem: Biotin metabolism

- Coproporphyrinogen III + 2 H+ + O2 => 2 CO2 + 2 H2O + Protoporphyrinogen IX in the cytosol. Coproporphyrinogen Oxidase (O2 Required) (EC 1.3.3.3), encoded by g.29667.CDS.79.
- 3 O2 + 2 Protoporphyrinogen IX => 6 H2O + 2 Protoporphyrin in the cytosol. protoporphyrin hydrolase, encoded by g.29667.CDS.1998.
Subsystem: Heme synthesis

- Dimethylallyl diphosphate + Isopentenyl diphosphate => Geranyl diphosphate + Diphosphate in the cytosol. Dimethylallyltranstransferase (EC 2.5.1.1), encoded by unknown genes and (g.29667.CDS.1931 or g.29667.CDS.1353).
- Geranyl diphosphate + Isopentenyl diphosphate => Farnesyl diphosphate + Diphosphate in the cytosol. Geranyltranstransferase (EC 2.5.1.10), encoded by unknown genes and (g.29667.CDS.1931 or g.29667.CDS.1353).
Subsystem: Cholesterol metabolism

- N-Formimidoyl-L-glutamate + H2O + H+ => Formamide + L-glutamate(1-) in the cytosol. formimidoylglutamase (EC 3.5.3.8), encoded by g.29667.CDS.1160.
- 2-Oxoglutarate + L-Histidinol phosphate <=> L-glutamate(1-) + 3-(Imidazol-4-yl)-2-oxopropyl phosphate in the cytosol. Histidinol-phosphate aminotransferase (EC 2.6.1.9), encoded by 1122988.3.peg.553 or 1122988.3.peg.764.
Subsystem: Histidine metabolism

- dTTP + D-Glucose 1-phosphate + H+ => dTDP-glucose(2-) + Diphosphate in the cytosol. Glucose-1-Phosphate Thymidylyltransferase (EC 2.7.7.24), encoded by g.29667.CDS.325.
- dTDP-glucose(2-) => dTDP-4-dehydro-6-deoxy-alpha-D-glucose(2-) + H2O in the cytosol. DTDPglucose 4, 6-Dehydratase (EC 4.2.1.46), encoded by g.29667.CDS.494.
Subsystem: Nucleotide sugar metabolism

- L-Glutamate 5-semialdehyde => 1-Pyrroline-5-carboxylate + H2O + H+ in the cytosol. L-Glutamate 5-Semialdehyde Dehydratase (Spontaneous), encoded by unknown gene.
- 2-oxoglutaramate + H2O => 2-Oxoglutarate + Ammonium in the cytosol. 2-Oxoglutaramate Amidohydrolase (EC 3.5.1.111, 3.5.1.3), encoded by g.29667.CDS.131.
Subsystem: Urea cycle

- D-Galactarate => 5-Dehydro-4-deoxy-D-glucarate + H2O in the cytosol. galactarate dehydratase (EC 4.2.1.42), encoded by g.29667.CDS.494.
Subsystem: Ascorbate and aldarate metabolism

- ATP + L-glutamate(1-) + tRNA (Glu) => AMP + L-Glutamyl-tRNA(Glu) + Diphosphate in the cytosol. Glutamyl-tRNA synthetase (EC 6.1.1, 6.1.1.17, 6.1.1.24), encoded by g.29667.CDS.2221.
Subsystem: tRNA Charging

- ATP + D-glycerate => D-Glycerate 2-phosphate + ADP + H+ in the cytosol. Glycerate Kinase (EC 2.7.1.165, 2.7.1.31), encoded by g.29667.CDS.4.
- 2-phosphonatoglycolate(3-) + H2O => glycolate + phosphate in the cytosol. Phosphoglycolate Phosphatase (EC 3.1.3.18), encoded by g.29667.CDS.498.
Subsystem: Glyoxylate and dicarboxylate metabolism

- GTP + H2O => 7,8-dihydroneopterin 3-triphosphate(4-) + Formate + H+ in the cytosol. GTP Cyclohydrolase I (EC 3.5.4.16), encoded by 1122988.3.peg.1889.
Subsystem: Tetrahydrobiopterin metabolism

- CO2 + H2O <=> H+ + Bicarbonate in the cytosol. Carboxylic Acid Dissociation, no gene assigned.
- H2O + triphosphate(5-) => H+ + phosphate + Diphosphate in the cytosol. Inorganic Triphosphatase (EC 3.6.1.25), no gene assigned.
Subsystem: Miscellaneous

- ATP + (R)-mevalonate => (R)-5-phosphonatomevalonate(3-) + ADP + H+ in the cytosol. Mevalonate Kinase (ATP) Cytosol, encoded by g.29667.CDS.628 or g.29667.CDS.294.
Subsystem: Squalene and cholesterol synthesis

- GT1b + H2O => N-acetylneuraminate + GD1b in the cytosol. Sialidase, Cytosol (Neu2), encoded by g.29667.CDS.2142 or g.29667.CDS.702.
Subsystem: O-Glycan degradation

- 2 H+ [extracellular space] + 3 Menaquinol 8 [cytosol] + Nitrite [extracellular space] => 2 H2O [extracellular space] + 3 Menaquinone 8 [cytosol] + Ammonium [extracellular space]. Ammonia-forming cytochrome c nitrite reductase, periplasmic (Menaquinol), encoded by 1122988.3.peg.1126 and 1122988.3.peg.1127.
- 2 H+ [extracellular space] + Nitrite [extracellular space] + 3 Ubiquinol-8 [cytosol] => 2 H2O [extracellular space] + Ammonium [extracellular space] + 3 Ubiquinone-8 [cytosol]. Ammonia-forming cytochrome c nitrite reductase, periplasmic (Ubiquinol), encoded by 1122988.3.peg.1126 and 1122988.3.peg.1127.
Subsystem: Nitrogen metabolism

- H2O + Diphosphate => H+ + 2 phosphate in the cytosol. Inorganic Diphosphatase (EC 3.6.1.1), no gene assigned.
Subsystem: Oxidative phosphorylation

- NADP+ + Protein dithiol <=> H+ + NADPH + Protein disulfide in the cytosol. NADPH protein-disulfide oxidoreductase, encoded by g.29667.CDS.2098.
- H2O + Peptide-L-methionine + Oxidized thioredoxin <=> Peptide-L-methionine (R)-S-oxide + Reduced thioredoxin in the cytosol. Peptide-methionine thioredoxin-disulfide S-oxidoreductase, encoded by g.29667.CDS.343.
Subsystem: Others

- 2 H+ + 2 superoxide => Hydrogen peroxide + O2 in the cytosol. Superoxide Dismutase (EC 1.15.1.1), encoded by g.29667.CDS.1410.
- Hydrogen peroxide + Reduced thioredoxin => 2 H2O + Oxidized thioredoxin in the cytosol. hydrogen peroxide reductase (thioredoxin) (EC 1.11.1.15, 1.11.1.16), encoded by g.29667.CDS.2195 or g.29667.CDS.1187.
Subsystem: ROS detoxification

- H+ + NADPH + Oxidized thioredoxin <=> NADP+ + Reduced thioredoxin in the cytosol. Thioredoxin reductase (EC 1.8.1.9), encoded by g.29667.CDS.1713.
Subsystem: Sulfur metabolism

- 2-Oxoglutarate + L-tyrosine <=> 3-(4-hydroxyphenyl)pyruvate + L-glutamate(1-) in the cytosol. Tyrosine Transaminase (EC 2.6.1.1, 2.6.1.5, 2.6.1.57), encoded by 1122988.3.peg.553 or 1122988.3.peg.764.
Subsystem: Tyrosine metabolism

- ATP + D-glycerate => 3-Phospho-D-glycerate + ADP + H+ in the cytosol. ATP:(R)-Glycerate 3-Phosphotransferase Ec:2.7.1.31, encoded by g.29667.CDS.4.
Subsystem: Unassigned